One subsystem of 1262989.0 (lanl/friendlyNets), a genome-scale metabolic model of Firmicutes bacterium CAG:94: 3 reactions.
The model file names no subsystems; reactions are grouped by the subsystem or pathway that their identifiers have in BiGG, VMH, KEGG or MetaCyc, so a group may be only a fragment of its pathway.

1. rxn45899_c0
   L-Threonine => 2-Aminobut-2-enoate + H2O  (cytosol)

2. rxn47659_c0
   2-Aminobut-2-enoate => 2-iminiobutanoate  (cytosol)

3. rxn43798_c0, EC 3.5.99.10
   H2O + 2-iminiobutanoate => NH3 + 2-Oxobutyrate  (cytosol)

Subsystem: superpathway of branched chain amino acid biosynthesis